A KEGG organism pathway
Organism: Sphingomonas rhizophila (Prokaryotes > Bacteria > Alphaproteobacteria > Sphingomonas) (part 1 of 2)
Genes are placed on KEGG's reference pathway by orthology. The organism may not use every step.

Reaction sequence 1:
1) Phosphoenolpyruvate + D-Erythrose 4-phosphate <=> 2-Dehydro-3-deoxy-D-arabino-heptonate 7-phosphate. Phosphoenolpyruvate + D-Erythrose 4-phosphate + H2O <=> 2-Dehydro-3-deoxy-D-arabino-heptonate 7-phosphate + Orthophosphate (R01826, EC 2.5.1.54). Catalysed by 3-deoxy-7-phosphoheptulonate synthase: H9L12_10700; 3-deoxy-7-phosphoheptulonate synthase: aroF (H9L12_12320).
2) 2-Dehydro-3-deoxy-D-arabino-heptonate 7-phosphate <=> 3-Dehydroquinate. 2-Dehydro-3-deoxy-D-arabino-heptonate 7-phosphate <=> 3-Dehydroquinate + Orthophosphate (R03083, EC 4.2.3.4). Catalysed by 3-dehydroquinate synthase: aroB (H9L12_02540).
3) 3-Dehydroquinate <=> 3-Dehydroshikimate. 3-Dehydroquinate <=> 3-Dehydroshikimate + H2O (R03084, EC 4.2.1.10). Catalysed by 3-dehydroquinate dehydratase II: H9L12_07905.
4) 3-Dehydroshikimate <=> Shikimate. Shikimate + NADP+ <=> 3-Dehydroshikimate + NADPH + H+ (R02413, EC 1.1.1.25). Catalysed by shikimate dehydrogenase: H9L12_11680.
5) Shikimate <=> Shikimate 3-phosphate. ATP + Shikimate <=> ADP + Shikimate 3-phosphate (R02412, EC 2.7.1.71). Catalysed by shikimate kinase: H9L12_02545.
6) Shikimate 3-phosphate <=> 5-O-(1-Carboxyvinyl)-3-phosphoshikimate. Phosphoenolpyruvate + Shikimate 3-phosphate <=> Orthophosphate + 5-O-(1-Carboxyvinyl)-3-phosphoshikimate (R03460, EC 2.5.1.19). Catalysed by 3-phosphoshikimate 1-carboxyvinyltransferase: aroA (H9L12_10705).
7) 5-O-(1-Carboxyvinyl)-3-phosphoshikimate <=> Chorismate. 5-O-(1-Carboxyvinyl)-3-phosphoshikimate <=> Chorismate + Orthophosphate (R01714, EC 4.2.3.5). Catalysed by chorismate synthase: H9L12_12870.

Reaction sequence 2:
1) Chorismate <=> Anthranilate. Chorismate + Ammonia <=> Anthranilate + Pyruvate + H2O (R00985, EC 4.1.3.27). Catalysed by anthranilate synthase component I: H9L12_12315; anthranilate synthase component II: H9L12_05725, H9L12_12310. Alternatively: Chorismate + L-Glutamine <=> Anthranilate + Pyruvate + L-Glutamate (R00986, EC 4.1.3.27). Catalysed by anthranilate synthase component I: H9L12_12315; anthranilate synthase component II: H9L12_05725, H9L12_12310.
2) Anthranilate <=> N-(5-Phospho-D-ribosyl)anthranilate. N-(5-Phospho-D-ribosyl)anthranilate + Diphosphate <=> Anthranilate + 5-Phospho-alpha-D-ribose 1-diphosphate (R01073, EC 2.4.2.18). Catalysed by anthranilate phosphoribosyltransferase: trpD (H9L12_12755).
3) N-(5-Phospho-D-ribosyl)anthranilate <=> 1-(2-Carboxyphenylamino)-1-deoxy-D-ribulose 5-phosphate (R03509, EC 5.3.1.24). Catalysed by indole-3-glycerol phosphate synthase / phosphoribosylanthranilate isomerase: trpCF (H9L12_12760).
4) 1-(2-Carboxyphenylamino)-1-deoxy-D-ribulose 5-phosphate <=> Indoleglycerol phosphate. 1-(2-Carboxyphenylamino)-1-deoxy-D-ribulose 5-phosphate <=> Indoleglycerol phosphate + CO2 + H2O (R03508, EC 4.1.1.48). Catalysed by indole-3-glycerol phosphate synthase / phosphoribosylanthranilate isomerase: trpCF.
5) Indoleglycerol phosphate <=> L-Tryptophan. L-Serine + Indoleglycerol phosphate <=> L-Tryptophan + D-Glyceraldehyde 3-phosphate + H2O (R02722, EC 4.2.1.20). Catalysed by tryptophan synthase alpha chain: trpA (H9L12_12770); tryptophan synthase beta chain: trpB (H9L12_12765).

Reaction sequence 3 (genes listed for only part of it):
1) Geranylgeranyl diphosphate <=> Prephytoene diphosphate. 2 Geranylgeranyl diphosphate <=> Diphosphate + Prephytoene diphosphate (R02065, EC 2.5.1.32). Catalysed by 15-cis-phytoene synthase: H9L12_01840.
2) Prephytoene diphosphate <=> 15-cis-Phytoene. Prephytoene diphosphate <=> Diphosphate + 15-cis-Phytoene (R04218, EC 2.5.1.32). Catalysed by 15-cis-phytoene synthase: H9L12_01840.
3) 15-cis-Phytoene <=> 15,9'-dicis-Phytofluene. Reaction R09653. No gene is listed for this step.
4) 15,9'-dicis-Phytofluene <=> 9,15,9'-tricis-zeta-Carotene. Reaction R09654. No gene is listed for this step.
5) 9,15,9'-tricis-zeta-Carotene <=> 9,9'-dicis-zeta-Carotene. Reaction R09655. No gene is listed for this step.
6) 9,9'-dicis-zeta-Carotene <=> 7,9,9'-tricis-Neurosporene. Reaction R09656. No gene is listed for this step.
7) 7,9,9'-tricis-Neurosporene <=> 7,9,7',9'-tetracis-Lycopene. Reaction R09658. No gene is listed for this step.
8) 7,9,7',9'-tetracis-Lycopene <=> Lycopene. Reaction R07512. No gene is listed for this step.
9) From the product of step 2: 15-cis-Phytoene <=> all-trans-Phytofluene. 15-cis-Phytoene + Acceptor <=> all-trans-Phytofluene + Reduced acceptor (R09692, EC 1.3.99.28, 1.3.99.29, 1.3.99.31). Catalysed by phytoene desaturase: H9L12_01845.
10) all-trans-Phytofluene <=> all-trans-zeta-Carotene. all-trans-Phytofluene + Acceptor <=> all-trans-zeta-Carotene + Reduced acceptor (R04787, EC 1.3.99.28, 1.3.99.29, 1.3.99.31). Catalysed by phytoene desaturase: H9L12_01845.
11) all-trans-zeta-Carotene <=> all-trans-Neurosporene. all-trans-zeta-Carotene + Reduced acceptor + Oxygen <=> all-trans-Neurosporene + 2 H2O + Acceptor (R04798, EC 1.3.99.26, 1.3.99.28, 1.3.99.31). Catalysed by phytoene desaturase: H9L12_01845.
12) all-trans-Neurosporene <=> Lycopene. all-trans-Neurosporene + Reduced acceptor + Oxygen <=> Lycopene + Acceptor + 2 H2O (R04800, EC 1.3.99.26, 1.3.99.31). Catalysed by phytoene desaturase: H9L12_01845.

Reaction sequence 4:
1) Lycopene <=> gamma-Carotene (R05341, EC 5.5.1.19). Catalysed by lycopene beta-cyclase: crtY (H9L12_01850).
2) gamma-Carotene <=> beta-Carotene (R03824, EC 5.5.1.19). Catalysed by lycopene beta-cyclase: crtY.
3) beta-Carotene <=> beta-Cryptoxanthin. beta-Carotene + 2 Reduced ferredoxin + H+ + Oxygen <=> beta-Cryptoxanthin + 2 Oxidized ferredoxin + H2O (R07558, EC 1.14.15.24). Catalysed by beta-carotene 3-hydroxylase: H9L12_01835.
4) beta-Cryptoxanthin <=> Zeaxanthin. beta-Cryptoxanthin + 2 Reduced ferredoxin + H+ + Oxygen <=> Zeaxanthin + 2 Oxidized ferredoxin + H2O (R07559, EC 1.14.15.24). Catalysed by beta-carotene 3-hydroxylase: H9L12_01835.

Reaction sequence 5:
1) L-Serine <=> O-Acetyl-L-serine. L-Serine + Acetyl-CoA <=> O-Acetyl-L-serine + CoA (R00586, EC 2.3.1.30). Catalysed by serine O-acetyltransferase: H9L12_07550.
2) O-Acetyl-L-serine + Hydrogen sulfide <=> L-Cysteine. O-Acetyl-L-serine + Hydrogen sulfide <=> L-Cysteine + Acetate (R00897, EC 2.5.1.47). Catalysed by cysteine synthase: cysK (H9L12_02485).

Reaction sequence 6 (genes listed for only part of it):
1) Pyruvate <=> (S)-2-Acetolactate. (S)-2-Acetolactate + CO2 <=> 2 Pyruvate (R00226, EC 2.2.1.6). Catalysed by acetolactate synthase I/II/III large subunit: H9L12_07890.
2) (S)-2-Acetolactate <=> 3-Hydroxy-3-methyl-2-oxobutanoic acid (R05071, EC 1.1.1.86). Catalysed by ketol-acid reductoisomerase: ilvC (H9L12_04085).
3) 3-Hydroxy-3-methyl-2-oxobutanoic acid <=> (R)-2,3-Dihydroxy-3-methylbutanoate. (R)-2,3-Dihydroxy-3-methylbutanoate + NADP+ <=> 3-Hydroxy-3-methyl-2-oxobutanoic acid + NADPH + H+ (R04440, EC 1.1.1.86). Catalysed by ketol-acid reductoisomerase: ilvC.
* Alternative to steps 2-3: (S)-2-Acetolactate => (R)-2,3-Dihydroxy-3-methylbutanoate. (R)-2,3-Dihydroxy-3-methylbutanoate + NADP+ <=> (S)-2-Acetolactate + NADPH + H+ (R04439, EC 1.1.1.86). Catalysed by ketol-acid reductoisomerase: ilvC.
4) (R)-2,3-Dihydroxy-3-methylbutanoate <=> 3-Methyl-2-oxobutanoic acid. Reaction R04441. No gene is listed for this step.
5) 3-Methyl-2-oxobutanoic acid <=> L-Valine. L-Valine + 2-Oxoglutarate <=> 3-Methyl-2-oxobutanoic acid + L-Glutamate (R01214, EC 2.6.1.42). Catalysed by branched-chain amino acid aminotransferase: H9L12_03625.
6) New starting compound: 2-Oxobutanoate <=> (S)-2-Aceto-2-hydroxybutanoate. Pyruvate + 2-Oxobutanoate <=> (S)-2-Aceto-2-hydroxybutanoate + CO2 (R08648, EC 2.2.1.6). Catalysed by acetolactate synthase I/II/III large subunit: H9L12_07890.
7) (S)-2-Aceto-2-hydroxybutanoate <=> (R)-3-Hydroxy-3-methyl-2-oxopentanoate (R05069, EC 1.1.1.86). Catalysed by ketol-acid reductoisomerase: ilvC.
8) (R)-3-Hydroxy-3-methyl-2-oxopentanoate <=> (R)-2,3-Dihydroxy-3-methylpentanoate. (R)-2,3-Dihydroxy-3-methylpentanoate + NADP+ <=> (R)-3-Hydroxy-3-methyl-2-oxopentanoate + NADPH + H+ (R05068, EC 1.1.1.86). Catalysed by ketol-acid reductoisomerase: ilvC.
9) (R)-2,3-Dihydroxy-3-methylpentanoate <=> (S)-3-Methyl-2-oxopentanoic acid. Reaction R05070. No gene is listed for this step.
10) (S)-3-Methyl-2-oxopentanoic acid <=> L-Isoleucine. L-Isoleucine + 2-Oxoglutarate <=> (S)-3-Methyl-2-oxopentanoic acid + L-Glutamate (R02199, EC 2.6.1.42). Catalysed by branched-chain amino acid aminotransferase: H9L12_03625.

Reaction sequence 7 (genes listed for only part of it):
1) 5-Phospho-alpha-D-ribose 1-diphosphate <=> 1-(5-Phospho-D-ribosyl)-ATP. 1-(5-Phospho-D-ribosyl)-ATP + Diphosphate <=> ATP + 5-Phospho-alpha-D-ribose 1-diphosphate (R01071, EC 2.4.2.17). Catalysed by ATP phosphoribosyltransferase: H9L12_01315.
2) 1-(5-Phospho-D-ribosyl)-ATP <=> Phosphoribosyl-AMP. 1-(5-Phospho-D-ribosyl)-ATP + H2O <=> Phosphoribosyl-AMP + Diphosphate (R04035, EC 3.6.1.31). Catalysed by phosphoribosyl-AMP cyclohydrolase / phosphoribosyl-ATP pyrophosphohydrolase: H9L12_01345.
3) Phosphoribosyl-AMP <=> 5-(5-Phospho-D-ribosylaminoformimino)-1-(5-phosphoribosyl)-imidazole-4-carboxamide. Phosphoribosyl-AMP + H2O <=> 5-(5-Phospho-D-ribosylaminoformimino)-1-(5-phosphoribosyl)-imidazole-4-carboxamide (R04037, EC 3.5.4.19). Catalysed by phosphoribosyl-AMP cyclohydrolase / phosphoribosyl-ATP pyrophosphohydrolase: H9L12_01345.
4) 5-(5-Phospho-D-ribosylaminoformimino)-1-(5-phosphoribosyl)-imidazole-4-carboxamide <=> N-(5'-Phospho-D-1'-ribulosylformimino)-5-amino-1-(5''-phospho-D-ribosyl)-4-imidazolecarboxamide (R04640, EC 5.3.1.16). Catalysed by phosphoribosylformimino-5-aminoimidazole carboxamide ribotide isomerase: H9L12_01335.
5) N-(5'-Phospho-D-1'-ribulosylformimino)-5-amino-1-(5''-phospho-D-ribosyl)-4-imidazolecarboxamide <=> D-erythro-1-(Imidazol-4-yl)glycerol 3-phosphate. N-(5'-Phospho-D-1'-ribulosylformimino)-5-amino-1-(5''-phospho-D-ribosyl)-4-imidazolecarboxamide + L-Glutamine <=> D-erythro-1-(Imidazol-4-yl)glycerol 3-phosphate + 1-(5'-Phosphoribosyl)-5-amino-4-imidazolecarboxamide + L-Glutamate (R04558, EC 4.3.2.10). Catalysed by imidazole glycerol-phosphate synthase subunit HisF: hisF (H9L12_01340); imidazole glycerol-phosphate synthase subunit HisH: hisH (H9L12_01330).
6) D-erythro-1-(Imidazol-4-yl)glycerol 3-phosphate <=> 3-(Imidazol-4-yl)-2-oxopropyl phosphate. D-erythro-1-(Imidazol-4-yl)glycerol 3-phosphate <=> 3-(Imidazol-4-yl)-2-oxopropyl phosphate + H2O (R03457, EC 4.2.1.19). Catalysed by imidazoleglycerol-phosphate dehydratase / histidinol-phosphatase: hisB (H9L12_01325).
7) 3-(Imidazol-4-yl)-2-oxopropyl phosphate <=> L-Histidinol phosphate. Reaction R03243. No gene is listed for this step.
8) L-Histidinol phosphate <=> L-Histidinol. L-Histidinol phosphate + H2O <=> L-Histidinol + Orthophosphate (R03013, EC 3.1.3.15). Catalysed by imidazoleglycerol-phosphate dehydratase / histidinol-phosphatase: hisB.
9) L-Histidinol <=> L-Histidinal. Reaction R03012. No gene is listed for this step.
10) L-Histidinal <=> L-Histidine. Reaction R01163. No gene is listed for this step.

Reaction sequence 8 (genes listed for only part of it):
1) L-Glutamate <=> L-Glutamyl-tRNA(Glu). tRNA(Glu) + L-Glutamate + ATP <=> L-Glutamyl-tRNA(Glu) + Diphosphate + AMP (R05578, EC 6.1.1.17). Catalysed by glutamyl-tRNA synthetase: H9L12_05750.
2) L-Glutamyl-tRNA(Glu) <=> (S)-4-Amino-5-oxopentanoate. Reaction R04109. No gene is listed for this step.
3) (S)-4-Amino-5-oxopentanoate <=> 5-Aminolevulinate. Reaction R02272. No gene is listed for this step.
4) 5-Aminolevulinate <=> Porphobilinogen. 2 5-Aminolevulinate <=> Porphobilinogen + 2 H2O (R00036, EC 4.2.1.24). Catalysed by porphobilinogen synthase: hemB (H9L12_02360).
5) Porphobilinogen <=> Hydroxymethylbilane. 4 Porphobilinogen + H2O <=> Hydroxymethylbilane + 4 Ammonia (R00084, EC 2.5.1.61). Catalysed by hydroxymethylbilane synthase: hemC (H9L12_11510).
6) Hydroxymethylbilane <=> Uroporphyrinogen III. Hydroxymethylbilane <=> Uroporphyrinogen III + H2O (R03165, EC 4.2.1.75). Catalysed by uroporphyrinogen-III synthase: H9L12_11515.
7) Uroporphyrinogen III <=> Coproporphyrinogen III. Uroporphyrinogen III <=> Coproporphyrinogen III + 4 CO2 (R03197, EC 4.1.1.37). Catalysed by uroporphyrinogen decarboxylase: H9L12_11670.
8) Coproporphyrinogen III <=> Protoporphyrinogen IX. Coproporphyrinogen III + Oxygen <=> Protoporphyrinogen IX + 2 CO2 + 2 H2O (R03220, EC 1.3.3.3). Catalysed by coproporphyrinogen III oxidase: hemF (H9L12_06515). Alternatively: Coproporphyrinogen III + 2 S-Adenosyl-L-methionine <=> Protoporphyrinogen IX + 2 CO2 + 2 L-Methionine + 2 5'-Deoxyadenosine (R06895, EC 1.3.98.3). Catalysed by oxygen-independent coproporphyrinogen III oxidase: hemN (H9L12_10165).
9) Protoporphyrinogen IX => Protoporphyrin. Protoporphyrinogen IX + 3 Acceptor <=> Protoporphyrin + 3 Reduced acceptor (R12605, EC 1.3.99.-). Catalysed by protoporphyrinogen IX oxidase: H9L12_11665.
10) Protoporphyrin <=> Heme. Reaction R00310. No gene is listed for this step.

Reaction sequence 9 (genes listed for only part of it):
1) D-Glyceraldehyde 3-phosphate + Pyruvate <=> 1-Deoxy-D-xylulose 5-phosphate. Pyruvate + D-Glyceraldehyde 3-phosphate <=> 1-Deoxy-D-xylulose 5-phosphate + CO2 (R05636, EC 2.2.1.7). Catalysed by 1-deoxy-D-xylulose-5-phosphate synthase: dxs (H9L12_03585).
2) 1-Deoxy-D-xylulose 5-phosphate <=> 2-C-Methyl-D-erythritol 4-phosphate. Reaction R05688. No gene is listed for this step.
3) 2-C-Methyl-D-erythritol 4-phosphate <=> 4-(Cytidine 5'-diphospho)-2-C-methyl-D-erythritol. 2-C-Methyl-D-erythritol 4-phosphate + CTP <=> 4-(Cytidine 5'-diphospho)-2-C-methyl-D-erythritol + Diphosphate (R05633, EC 2.7.7.60). Catalysed by 2-C-methyl-D-erythritol 4-phosphate cytidylyltransferase / 2-C-methyl-D-erythritol 2,4-cyclodiphosphate synthase: H9L12_04985.
4) 4-(Cytidine 5'-diphospho)-2-C-methyl-D-erythritol <=> 2-Phospho-4-(cytidine 5'-diphospho)-2-C-methyl-D-erythritol. 4-(Cytidine 5'-diphospho)-2-C-methyl-D-erythritol + ATP <=> 2-Phospho-4-(cytidine 5'-diphospho)-2-C-methyl-D-erythritol + ADP (R05634, EC 2.7.1.148). Catalysed by 4-diphosphocytidyl-2-C-methyl-D-erythritol kinase: H9L12_04840.
5) 2-Phospho-4-(cytidine 5'-diphospho)-2-C-methyl-D-erythritol <=> 2-C-Methyl-D-erythritol 2,4-cyclodiphosphate. 2-Phospho-4-(cytidine 5'-diphospho)-2-C-methyl-D-erythritol <=> 2-C-Methyl-D-erythritol 2,4-cyclodiphosphate + CMP (R05637, EC 4.6.1.12). Catalysed by 2-C-methyl-D-erythritol 4-phosphate cytidylyltransferase / 2-C-methyl-D-erythritol 2,4-cyclodiphosphate synthase: H9L12_04985.
6) 2-C-Methyl-D-erythritol 2,4-cyclodiphosphate <=> 1-Hydroxy-2-methyl-2-butenyl 4-diphosphate. 2-C-Methyl-D-erythritol 2,4-cyclodiphosphate + 2 Reduced ferredoxin <=> 1-Hydroxy-2-methyl-2-butenyl 4-diphosphate + H2O + 2 Oxidized ferredoxin (R08689, EC 1.17.7.1). Catalysed by (E)-4-hydroxy-3-methylbut-2-enyl-diphosphate synthase: ispG (H9L12_12160). Alternatively: 1-Hydroxy-2-methyl-2-butenyl 4-diphosphate + H2O + Oxidized flavodoxin <=> 2-C-Methyl-D-erythritol 2,4-cyclodiphosphate + Reduced flavodoxin (R10859, EC 1.17.7.3). Catalysed by (E)-4-hydroxy-3-methylbut-2-enyl-diphosphate synthase: ispG.
7) 1-Hydroxy-2-methyl-2-butenyl 4-diphosphate <=> Isopentenyl diphosphate. 1-Hydroxy-2-methyl-2-butenyl 4-diphosphate + 2 Reduced ferredoxin + 2 H+ <=> Isopentenyl diphosphate + 2 Oxidized ferredoxin + H2O (R05884, EC 1.17.7.4). Catalysed by 4-hydroxy-3-methylbut-2-en-1-yl diphosphate reductase: ispH (H9L12_06355).
8) Isopentenyl diphosphate <=> Dimethylallyl diphosphate. Reaction R01123. No gene is listed for this step.

Reaction sequence 10 (genes listed for only part of it):
1) L-Aspartate <=> 4-Phospho-L-aspartate. Reaction R00480. No gene is listed for this step.
2) 4-Phospho-L-aspartate <=> L-Aspartate 4-semialdehyde. L-Aspartate 4-semialdehyde + Orthophosphate + NADP+ <=> 4-Phospho-L-aspartate + NADPH + H+ (R02291, EC 1.2.1.11). Catalysed by aspartate-semialdehyde dehydrogenase: H9L12_04435.
3) L-Aspartate 4-semialdehyde <=> (2S,4S)-4-Hydroxy-2,3,4,5-tetrahydrodipicolinate. L-Aspartate 4-semialdehyde + Pyruvate <=> (2S,4S)-4-Hydroxy-2,3,4,5-tetrahydrodipicolinate + H2O (R10147, EC 4.3.3.7). Catalysed by 4-hydroxy-tetrahydrodipicolinate synthase: H9L12_05420.
4) (2S,4S)-4-Hydroxy-2,3,4,5-tetrahydrodipicolinate <=> 2,3,4,5-Tetrahydrodipicolinate. 2,3,4,5-Tetrahydrodipicolinate + NAD+ + H2O <=> (2S,4S)-4-Hydroxy-2,3,4,5-tetrahydrodipicolinate + NADH + H+ (R04198, EC 1.17.1.8). Catalysed by 4-hydroxy-tetrahydrodipicolinate reductase: H9L12_06850. Alternatively: 2,3,4,5-Tetrahydrodipicolinate + NADP+ + H2O <=> (2S,4S)-4-Hydroxy-2,3,4,5-tetrahydrodipicolinate + NADPH + H+ (R04199, EC 1.17.1.8). Catalysed by 4-hydroxy-tetrahydrodipicolinate reductase: H9L12_06850.
5) 2,3,4,5-Tetrahydrodipicolinate <=> LL-2,6-Diaminoheptanedioate. Reaction R07613. No gene is listed for this step.
6) LL-2,6-Diaminoheptanedioate <=> meso-2,6-Diaminoheptanedioate (R02735, EC 5.1.1.7). Catalysed by diaminopimelate epimerase: H9L12_05225.
7) meso-2,6-Diaminoheptanedioate <=> L-Lysine. meso-2,6-Diaminoheptanedioate <=> L-Lysine + CO2 (R00451, EC 4.1.1.20). Catalysed by diaminopimelate decarboxylase: H9L12_05665.

Reaction sequence 11 (genes listed for only part of it):
1) GTP <=> 2,5-Diamino-6-(5-phospho-D-ribosylamino)pyrimidin-4(3H)-one. GTP + 4 H2O <=> Formate + 2,5-Diamino-6-(5-phospho-D-ribosylamino)pyrimidin-4(3H)-one + 2 Orthophosphate (R00425, EC 3.5.4.25). Catalysed by GTP cyclohydrolase II: ribA (H9L12_11585); 3,4-dihydroxy 2-butanone 4-phosphate synthase / GTP cyclohydrolase II: ribB (H9L12_01775).
2) 2,5-Diamino-6-(5-phospho-D-ribosylamino)pyrimidin-4(3H)-one <=> 5-Amino-6-(5'-phosphoribosylamino)uracil. Reaction R03459. No gene is listed for this step.
3) 5-Amino-6-(5'-phosphoribosylamino)uracil <=> 5-Amino-6-(5'-phospho-D-ribitylamino)uracil. Reaction R03458. No gene is listed for this step.
4) 5-Amino-6-(5'-phospho-D-ribitylamino)uracil <=> 5-Amino-6-(1-D-ribitylamino)uracil. Reaction R07280. No gene is listed for this step.
5) New starting compound: D-Ribulose 5-phosphate <=> L-3,4-Dihydroxybutan-2-one 4-phosphate. D-Ribulose 5-phosphate <=> L-3,4-Dihydroxybutan-2-one 4-phosphate + Formate (R07281, EC 4.1.99.12). Catalysed by 3,4-dihydroxy 2-butanone 4-phosphate synthase / GTP cyclohydrolase II: ribB.
6) 5-Amino-6-(1-D-ribitylamino)uracil + L-3,4-Dihydroxybutan-2-one 4-phosphate <=> 6,7-Dimethyl-8-(D-ribityl)lumazine. 5-Amino-6-(1-D-ribitylamino)uracil + L-3,4-Dihydroxybutan-2-one 4-phosphate <=> 6,7-Dimethyl-8-(D-ribityl)lumazine + 2 H2O + Orthophosphate (R04457, EC 2.5.1.78). Catalysed by 6,7-dimethyl-8-ribityllumazine synthase: H9L12_11905.
7) 6,7-Dimethyl-8-(D-ribityl)lumazine <=> Riboflavin. 2 6,7-Dimethyl-8-(D-ribityl)lumazine <=> Riboflavin + 5-Amino-6-(1-D-ribitylamino)uracil (R00066, EC 2.5.1.9). Catalysed by riboflavin synthase: H9L12_11900.
8) Riboflavin <=> FMN. ATP + Riboflavin <=> ADP + FMN (R00549, EC 2.7.1.26). Catalysed by riboflavin kinase / FMN adenylyltransferase: H9L12_09160.
9) FMN <=> FAD. ATP + FMN <=> Diphosphate + FAD (R00161, EC 2.7.7.2). Catalysed by riboflavin kinase / FMN adenylyltransferase: H9L12_09160.

Reaction sequence 12 (genes listed for only part of it):
1) Chorismate <=> 4-Hydroxybenzoate. Reaction R01302. No gene is listed for this step.
2) 4-Hydroxybenzoate + all-trans-Polyprenyl diphosphate <=> 4-Hydroxy-3-polyprenylbenzoate. all-trans-Polyprenyl diphosphate + 4-Hydroxybenzoate <=> 4-Hydroxy-3-polyprenylbenzoate + Diphosphate (R05000, EC 2.5.1.39). Catalysed by 4-hydroxybenzoate polyprenyltransferase: H9L12_09260.
3) 4-Hydroxy-3-polyprenylbenzoate <=> 2-Polyprenylphenol. Reaction R04985. No gene is listed for this step.
4) 2-Polyprenylphenol <=> 2-Polyprenyl-6-hydroxyphenol. Reaction R08768. No gene is listed for this step.
5) 2-Polyprenyl-6-hydroxyphenol <=> 2-Polyprenyl-6-methoxyphenol. 2-Polyprenyl-6-hydroxyphenol + S-Adenosyl-L-methionine <=> 2-Polyprenyl-6-methoxyphenol + S-Adenosyl-L-homocysteine (R08769, EC 2.1.1.222). Catalysed by 2-polyprenyl-6-hydroxyphenyl methylase / 3-demethylubiquinone-9 3-methyltransferase: ubiG (H9L12_09520).
6) 2-Polyprenyl-6-methoxyphenol <=> 2-Methoxy-6-all-trans-polyprenyl-1,4-benzoquinol. 2-Polyprenyl-6-methoxyphenol + Oxygen <=> 2-Methoxy-6-all-trans-polyprenyl-1,4-benzoquinol + H2O (R12658, EC 1.14.13.-). Catalysed by 2-octaprenyl-6-methoxyphenol hydroxylase: H9L12_11560.
7) 2-Methoxy-6-all-trans-polyprenyl-1,4-benzoquinol <=> 5-Methoxy-2-methyl-3-(all-trans-polyprenyl)benzene-1,4-diol. S-Adenosyl-L-methionine + 2-Methoxy-6-all-trans-polyprenyl-1,4-benzoquinol <=> S-Adenosyl-L-homocysteine + 5-Methoxy-2-methyl-3-(all-trans-polyprenyl)benzene-1,4-diol (R09737, EC 2.1.1.201). Catalysed by demethylmenaquinone methyltransferase / 2-methoxy-6-polyprenyl-1,4-benzoquinol methylase: H9L12_06140.
8) 5-Methoxy-2-methyl-3-(all-trans-polyprenyl)benzene-1,4-diol <=> 3-Demethylubiquinol. 5-Methoxy-2-methyl-3-(all-trans-polyprenyl)benzene-1,4-diol + Reduced acceptor + Oxygen <=> 3-Demethylubiquinol + Acceptor + H2O (R12067, EC 1.14.99.60). Catalysed by 3-demethoxyubiquinol 3-hydroxylase: H9L12_06605, H9L12_09605.
9) 3-Demethylubiquinol <=> Ubiquinol. S-Adenosyl-L-methionine + 3-Demethylubiquinol <=> S-Adenosyl-L-homocysteine + Ubiquinol (R12657, EC 2.1.1.64). Catalysed by 2-polyprenyl-6-hydroxyphenyl methylase / 3-demethylubiquinone-9 3-methyltransferase: ubiG.

Reaction sequence 13 (genes listed for only part of it):
1) Acetyl-CoA + Oxaloacetate <=> Citrate. Reaction R00351. No gene is listed for this step.
2) Citrate <=> cis-Aconitate. Citrate <=> cis-Aconitate + H2O (R01325, EC 4.2.1.3). Catalysed by aconitate hydratase A / 2-methylisocitrate dehydratase: acnA (H9L12_12910).
3) cis-Aconitate <=> Isocitrate. Isocitrate <=> cis-Aconitate + H2O (R01900, EC 4.2.1.3). Catalysed by aconitate hydratase A / 2-methylisocitrate dehydratase: acnA.
4) Isocitrate <=> Glyoxylate. Isocitrate <=> Succinate + Glyoxylate (R00479, EC 4.1.3.1). Catalysed by isocitrate/methylisocitrate lyase: aceA (H9L12_11835).
5) Acetyl-CoA + Glyoxylate <=> (S)-Malate. (S)-Malate + CoA <=> Acetyl-CoA + H2O + Glyoxylate (R00472, EC 2.3.3.9). Catalysed by malate synthase: aceB (H9L12_11845).
6) (S)-Malate <=> Oxaloacetate. (S)-Malate + NAD+ <=> Oxaloacetate + NADH + H+ (R00342, EC 1.1.1.37). Catalysed by malate dehydrogenase: mdh (H9L12_08780).

Reaction sequence 14 (genes listed for only part of it):
1) L-Aspartate <=> 4-Phospho-L-aspartate. Reaction R00480. No gene is listed for this step.
2) 4-Phospho-L-aspartate <=> L-Aspartate 4-semialdehyde. Reaction R02291 (H9L12_04435), as in step 2 of reaction sequence 10.
3) L-Aspartate 4-semialdehyde <=> L-Homoserine. L-Homoserine + NAD+ <=> L-Aspartate 4-semialdehyde + NADH + H+ (R01773, EC 1.1.1.3). Catalysed by homoserine dehydrogenase: H9L12_10680. Alternatively: L-Homoserine + NADP+ <=> L-Aspartate 4-semialdehyde + NADPH + H+ (R01775, EC 1.1.1.3). Catalysed by homoserine dehydrogenase: H9L12_10680.
4) L-Homoserine <=> O-Phospho-L-homoserine. ATP + L-Homoserine <=> ADP + O-Phospho-L-homoserine (R01771, EC 2.7.1.39). Catalysed by homoserine kinase: H9L12_10690.
5) O-Phospho-L-homoserine <=> L-Threonine. O-Phospho-L-homoserine + H2O <=> L-Threonine + Orthophosphate (R01466, EC 4.2.3.1). Catalysed by threonine synthase: thrC (H9L12_10695).

Reaction sequence 15 (genes listed for only part of it):
1) Ammonia <=> L-Glutamine. ATP + L-Glutamate + Ammonia <=> ADP + Orthophosphate + L-Glutamine (R00253, EC 6.3.1.2). Catalysed by glutamine synthetase: glnA (H9L12_03195).
2) L-Glutamine <=> Carbamoyl phosphate. 2 ATP + L-Glutamine + HCO3- + H2O <=> 2 ADP + Orthophosphate + L-Glutamate + Carbamoyl phosphate (R00575, EC 6.3.5.5). Catalysed by carbamoyl-phosphate synthase large subunit: carB (H9L12_04675); carbamoyl-phosphate synthase small subunit: carA (H9L12_04665).
3) Carbamoyl phosphate <=> L-Citrulline. Carbamoyl phosphate + L-Ornithine <=> Orthophosphate + L-Citrulline (R01398, EC 2.1.3.3). Catalysed by ornithine carbamoyltransferase: argF (H9L12_06570).
4) L-Citrulline <=> N-(L-Arginino)succinate. ATP + L-Citrulline + L-Aspartate <=> AMP + Diphosphate + N-(L-Arginino)succinate (R01954, EC 6.3.4.5). Catalysed by argininosuccinate synthase: H9L12_11145.
5) N-(L-Arginino)succinate <=> L-Arginine. N-(L-Arginino)succinate <=> Fumarate + L-Arginine (R01086, EC 4.3.2.1). Catalysed by argininosuccinate lyase: argH (H9L12_11055).
6) L-Arginine <=> CO2 + Ammonia. Reaction R13308. No gene is listed for this step.

Reaction sequence 16 (genes listed for only part of it):
1) L-Valine <=> 3-Methyl-2-oxobutanoic acid. Reaction R01214 (H9L12_03625), as in step 5 of reaction sequence 6.
2) 3-Methyl-2-oxobutanoic acid <=> 2-Dehydropantoate. 5,10-Methylenetetrahydrofolate + 3-Methyl-2-oxobutanoic acid + H2O <=> Tetrahydrofolate + 2-Dehydropantoate (R01226, EC 2.1.2.11). Catalysed by 3-methyl-2-oxobutanoate hydroxymethyltransferase: panB (H9L12_09065).
3) 2-Dehydropantoate <=> (R)-Pantoate. Reaction R02472. No gene is listed for this step.
4) New starting compound: L-Aspartate <=> beta-Alanine. Reaction R00489. No gene is listed for this step.
5) (R)-Pantoate + beta-Alanine <=> Pantothenate. ATP + (R)-Pantoate + beta-Alanine <=> AMP + Diphosphate + Pantothenate (R02473, EC 6.3.2.1). Catalysed by pantoate--beta-alanine ligase: H9L12_00015.

Reaction sequence 17 (genes listed for only part of it):
1) Chorismate <=> Prephenate. Reaction R01715. No gene is listed for this step.
2) Prephenate <=> Phenylpyruvate. Prephenate <=> Phenylpyruvate + H2O + CO2 (R01373, EC 4.2.1.51). Catalysed by prephenate dehydratase: H9L12_10710.
3) Phenylpyruvate <=> L-Phenylalanine. L-Phenylalanine + 2-Oxoglutarate <=> Phenylpyruvate + L-Glutamate (R00694, EC 2.6.1.57). Catalysed by aromatic-amino-acid transaminase: H9L12_06970.

Reaction sequence 18 (genes listed for only part of it):
1) Dimethylallyl diphosphate + Isopentenyl diphosphate <=> Geranyl diphosphate. Dimethylallyl diphosphate + Isopentenyl diphosphate <=> Diphosphate + Geranyl diphosphate (R01658, EC 2.5.1.1). Catalysed by farnesyl diphosphate synthase: H9L12_02765.
2) Geranyl diphosphate + Isopentenyl diphosphate <=> trans,trans-Farnesyl diphosphate. Geranyl diphosphate + Isopentenyl diphosphate <=> Diphosphate + trans,trans-Farnesyl diphosphate (R02003, EC 2.5.1.10). Catalysed by farnesyl diphosphate synthase: H9L12_02765.
3) trans,trans-Farnesyl diphosphate + Isopentenyl diphosphate <=> Geranylgeranyl diphosphate. Reaction R02061. No gene is listed for this step.

Reaction sequence 19 (genes listed for only part of it):
1) Lycopene <=> delta-Carotene. Reaction R06963. No gene is listed for this step.
2) delta-Carotene <=> alpha-Carotene (R06962, EC 5.5.1.19). Catalysed by lycopene beta-cyclase: crtY.
3) alpha-Carotene <=> Zeinoxanthin. alpha-Carotene + 2 Reduced ferredoxin + H+ + Oxygen <=> Zeinoxanthin + 2 Oxidized ferredoxin + H2O (R07530, EC 1.14.15.24). Catalysed by beta-carotene 3-hydroxylase: H9L12_01835.
4) Zeinoxanthin <=> Lutein. Reaction R07531. No gene is listed for this step.

Further reactions:
* Delta7-Avenasterol <=> 5-Dehydroavenasterol. Delta7-Avenasterol + 2 Ferrocytochrome b5 + Oxygen + 2 H+ <=> 5-Dehydroavenasterol + 2 Ferricytochrome b5 + 2 H2O (R07486, EC 1.14.19.20). Catalysed by Delta7-sterol 5-desaturase: H9L12_01855.
* Episterol <=> 5-Dehydroepisterol. Episterol + 2 Ferrocytochrome b5 + Oxygen + 2 H+ <=> 5-Dehydroepisterol + 2 Ferricytochrome b5 + 2 H2O (R07491, EC 1.14.19.20). Catalysed by Delta7-sterol 5-desaturase: H9L12_01855.
* 3-Oxo-OPC8-CoA <=> OPC6-CoA. OPC6-CoA + Acetyl-CoA <=> CoA + 3-Oxo-OPC8-CoA (R07891, EC 2.3.1.16). Catalysed by acetyl-CoA acyltransferase: H9L12_03120, H9L12_08445.
* 3-Oxo-OPC6-CoA <=> OPC4-CoA. OPC4-CoA + Acetyl-CoA <=> CoA + 3-Oxo-OPC6-CoA (R07895, EC 2.3.1.16). Catalysed by acetyl-CoA acyltransferase: H9L12_03120, H9L12_08445.
* 3-Oxo-OPC4-CoA <=> (+)-7-Isojasmonic acid CoA. (+)-7-Isojasmonic acid CoA + Acetyl-CoA <=> CoA + 3-Oxo-OPC4-CoA (R07899, EC 2.3.1.16). Catalysed by acetyl-CoA acyltransferase: H9L12_03120, H9L12_08445.
* Acetyl-CoA <=> Acetoacetyl-CoA. 2 Acetyl-CoA <=> CoA + Acetoacetyl-CoA (R00238, EC 2.3.1.16, 2.3.1.9). Catalysed by acetyl-CoA C-acetyltransferase: H9L12_03120, H9L12_07285, H9L12_08445.
* 2-Phosphoglycolate <=> Glycolate. 2-Phosphoglycolate + H2O <=> Glycolate + Orthophosphate (R01334, EC 3.1.3.18). Catalysed by phosphoglycolate phosphatase: H9L12_00465.
* Glycine <=> L-Serine. 5,10-Methylenetetrahydrofolate + Glycine + H2O <=> Tetrahydrofolate + L-Serine (R00945, EC 2.1.2.1). Catalysed by glycine hydroxymethyltransferase: H9L12_06205.
* Glycine <=> Ammonia. Glycine + Tetrahydrofolate + NAD+ <=> 5,10-Methylenetetrahydrofolate + Ammonia + CO2 + NADH + H+ (R01221, EC 1.4.1.27). Catalysed by glycine cleavage system P protein (glycine dehydrogenase) subunit 1: gcvPA (H9L12_06330); glycine cleavage system P protein (glycine dehydrogenase) subunit 2: gcvPB (H9L12_06325); dihydrolipoyl dehydrogenase: lpdA (H9L12_08615), lpdA (H9L12_08760); glycine cleavage system T protein (aminomethyltransferase): gcvT (H9L12_06345); glycine cleavage system H protein: gcvH (H9L12_06340).
* Demethylmenaquinol <=> Menaquinol. Demethylmenaquinol + S-Adenosyl-L-methionine <=> Menaquinol + S-Adenosyl-L-homocysteine (R09736, EC 2.1.1.163). Catalysed by demethylmenaquinone methyltransferase / 2-methoxy-6-polyprenyl-1,4-benzoquinol methylase: H9L12_06140.
* 3,4-Dihydroxy-L-phenylalanine <=> 4,5-seco-Dopa. 3,4-Dihydroxy-L-phenylalanine + Oxygen <=> 4,5-seco-Dopa (R08836, EC 1.13.11.-). Catalysed by 4,5-DOPA dioxygenase extradiol: ygiD (H9L12_07685).
* D-Fructose 6-phosphate <=> D-Mannose 6-phosphate. D-Mannose 6-phosphate <=> D-Fructose 6-phosphate (R00772, EC 5.3.1.8). Catalysed by mannose-6-phosphate isomerase: H9L12_04345; mannose-1-phosphate guanylyltransferase / mannose-6-phosphate isomerase: H9L12_01985.
* D-Mannose 6-phosphate <=> D-Mannose 1-phosphate (R01818, EC 5.4.2.8). Catalysed by phosphomannomutase: H9L12_00005.
* D-Mannose 1-phosphate <=> GDP-mannose. GTP + D-Mannose 1-phosphate <=> Diphosphate + GDP-mannose (R00885, EC 2.7.7.13). Catalysed by mannose-1-phosphate guanylyltransferase / mannose-6-phosphate isomerase: H9L12_01985.
* Glycine <=> 5-Aminolevulinate. Succinyl-CoA + Glycine <=> 5-Aminolevulinate + CoA + CO2 (R00830, EC 2.3.1.37). Catalysed by 5-aminolevulinate synthase: hemA (H9L12_06195), hemA (H9L12_10160).
* Anthranilate <=> Anthraniloyl-CoA. ATP + Anthranilate + CoA <=> AMP + Diphosphate + Anthraniloyl-CoA (R00982, EC 6.2.1.32). Catalysed by 2-aminobenzoate-CoA ligase: H9L12_00165.
* Anthraniloyl-CoA <=> 2-Methylquinolin-4-ol. Anthraniloyl-CoA + 2 Malonyl-CoA <=> 2-Methylquinolin-4-ol + 3 CO2 + 3 CoA (R12049, EC 2.3.1.-). Catalysed by acyl carrier protein: H9L12_00730, H9L12_05675, H9L12_06675.
* Indoleglycerol phosphate <=> Indole. Indoleglycerol phosphate <=> Indole + D-Glyceraldehyde 3-phosphate (R02340, EC 4.2.1.20). Catalysed by tryptophan synthase alpha chain: trpA; tryptophan synthase beta chain: trpB.
* L-Methionine <=> S-Adenosyl-L-methionine. Orthophosphate + Diphosphate + S-Adenosyl-L-methionine <=> ATP + L-Methionine + H2O (R00177, EC 2.5.1.6). Catalysed by S-adenosylmethionine synthetase: H9L12_02120.
* L-Tryptophan <=> 7-Chloro-L-tryptophan. L-Tryptophan + FADH2 + Cl- + Oxygen + H+ <=> 7-Chloro-L-tryptophan + FAD + 2 H2O (R09570, EC 1.14.19.9). Catalysed by tryptophan 7-halogenase: H9L12_00215, H9L12_00355, H9L12_00360, H9L12_00370, H9L12_00390, H9L12_01575, H9L12_09410, H9L12_10305.

This pathway is Biosynthesis of secondary metabolites - Sphingomonas rhizophila.
KEGG pathway srhi01110
Class: Pathway map
